BAI-PWY in [Clostridium] innocuum
Subsystem of Clostridium_innocuum_HFG2 (aitorres2/Analysis-of-Metabolic-Interactions-in-a-Synthetic-Consortium-Including-Butyrogenic-Gut-Microbes), a genome-scale metabolic model of [Clostridium] innocuum. It holds 8 reactions and 8 genes.

1. 3alpha-Hydroxy-5beta-cholanate:NAD+ oxidoreductase (rxn02890_c0), EC 1.1.1.52
   NAD + Lithocholate <-> H+ + NADH + 3-Oxo-5beta-cholanate  (cytosol)
   Genes: contig_37_9912_11492

2. BAI3OXO-OXRED-RXN (rxn19220_c0), EC 1.3.1.115
   NAD + 3-dehydrocholoyl-CoA -> H+ + NADH + 3-dehydro-delta4-choloyl-CoA  (cytosol)
   Genes: contig_12_14424_12502 or contig_12_19008_20975 or contig_12_12490_10592 or contig_53_116449_118386 or contig_9_136879_138852

3. 3,7,12-trioxo-5beta-cholanate dehydrogenase (rxn21854_c0), EC 1.1.1.52
   NAD + Cholate <-> H+ + NADH + (5beta,7alpha,12alpha)-7,12-dihydroxy-3-oxocholan-24-oate  (cytosol)
   Genes: contig_37_9912_11492

4. 3-dehydro-bile acid Δ4,6-reductase (rxn41554_c0), EC 1.3.1.116
   H+ + NADH + 12alpha-Hydroxy-3-oxochola-4,6-dienoate -> NAD + 12-alpha-hydroxy-3 oxochol-4-enoate  (cytosol)
   Genes: contig_12_12490_10592 or contig_12_14424_12502 or contig_12_19008_20975 or contig_53_116452_118386 or contig_58_229455_231401 or contig_9_136879_138852

5. 3-oxocholoyl-CoA 4-desaturase (rxn41945_c0), EC 1.3.1.115
   NAD + 3-dehydrochenodeoxycholoyl-CoA <-> H+ + NADH + 7alpha-hydroxy-3-oxochol-4-en-24-oyl-CoA  (cytosol)
   Genes: contig_12_14424_12502 or contig_12_19008_20975 or contig_12_12490_10592 or contig_53_116449_118386 or contig_9_136879_138852

6. 3alpha-hydroxycholanate dehydrogenase (NAD+) utilizing DCA (rxn45097_c0), EC 1.1.1.52
   NAD + Deoxycholate <-> H+ + NADH + (5beta,12alpha)-12-hydroxy-3-oxocholan-24-oate  (cytosol)
   Genes: contig_37_9912_11492

7. 3-alpha hydroxysteroid dehydrogenase, NAD+ dependent (rxn90075_c0), EC 1.1.1.52
   NAD [cytosol] + Cholate [extracellular space] <-> H+ [cytosol] + NADH [cytosol] + (5beta,7alpha,12alpha)-7,12-dihydroxy-3-oxocholan-24-oate [extracellular space]
   Genes: contig_37_9912_11492

8. 3-dehydro-bile acid Δ4,6-reductase (rxn90081_c0), EC 1.3.1.116
   H+ + NADH + 3-oxochol-4,6-dienoate-c0 -> NAD + 3-oxochol-4-en-24-oate-c0  (cytosol)
   Genes: contig_12_12490_10592 or contig_12_14424_12502 or contig_12_19008_20975 or contig_53_116452_118386 or contig_58_229455_231401 or contig_9_136879_138852

Genes: contig_37_9912_11492, contig_12_14424_12502, contig_12_19008_20975, contig_12_12490_10592, contig_53_116449_118386, contig_9_136879_138852, contig_53_116452_118386, contig_58_229455_231401